Cardiolipin Biosynthesis CL(10:0/14:0/20:0/20:0) (SMP0177564, PW179256)

Organism: Homo sapiens
Category: Metabolic

Summary:
Cardiolipin (CL) is an important component of the inner mitochondrial membrane where it constitutes about 20% of the total lipid composition. It is essential for the optimal function of numerous enzymes that are involved in mitochondrial energy metabolism (Wikipedia). Cardiolipin biosynthesis occurs mainly in the mitochondria, but there also exists an alternative synthesis route for CDP-diacylglycerol that takes place in the endoplasmic reticulum. This second route may supplement this pathway. All membrane-localized enzymes are coloured dark green in the image. First, dihydroxyacetone phosphate (or glycerone phosphate) from glycolysis is used by the cytosolic enzyme glycerol-3-phosphate dehydrogenase [NAD(+)] to synthesize sn-glycerol 3-phosphate. Second, the mitochondrial outer membrane enzyme glycerol-3-phosphate acyltransferase esterifies an acyl-group to the sn-1 position of sn-glycerol 3-phosphate to form 1-acyl-sn-glycerol 3-phosphate (lysophosphatidic acid or LPA). Third, the enzyme 1-acyl-sn-glycerol-3-phosphate acyltransferase converts LPA into phosphatidic acid (PA or 1,2-diacyl-sn-glycerol 3-phosphate) by esterifying an acyl-group to the sn-2 position of the glycerol backbone. PA is then transferred to the inner mitochondrial membrane to continue cardiolipin synthesis. Fourth, magnesium-dependent phosphatidate cytidylyltransferase catalyzes the conversion of PA into CDP-diacylglycerol. Fifth, CDP-diacylglycerol--glycerol-3-phosphate 3-phosphatidyltransferase synthesizes phosphatidylglycerophosphate (PGP). Sixth, phosphatidylglycerophosphatase and protein-tyrosine phosphatase dephosphorylates PGP to form phosphatidylglycerol (PG). Last, cardiolipin synthase catalyzes the synthesis of cardiolipin by transferring a phosphatidyl group from a second CDP-diacylglycerol to PG. It requires a divalent metal cation cofactor.

Reactions among these elements:
1. Dihydroxyacetone phosphate + NADH => Glycerol 3-phosphate + NAD; enzyme: Glycerol-3-phosphate dehydrogenase [NAD(+)], cytoplasmic (GPD1)
2. Decanoyl-CoA + Glycerol 3-phosphate => Coenzyme A + LysoPA(10:0/0:0); enzyme: Glycerol-3-phosphate acyltransferase (GPAM), glycerol-3-phosphate acyltransferase
3. LysoPA(10:0/0:0) + Tetradecanoyl-CoA  => Coenzyme A + PA(10:0/14:0); enzyme: 1-Acyl-sn-glycerol-3-phosphate acyltransferase epsilon

Proteins:
Glycerol-3-phosphate dehydrogenase [NAD(+)], cytoplasmic (GPD1, P21695); 1-Acyl-sn-glycerol-3-phosphate acyltransferase epsilon (AGPAT5, Q9NUQ2); Phosphatidate cytidylyltransferase 2 (CDS2, O95674); CDP-diacylglycerol--glycerol-3-phosphate 3-phosphatidyltransferase, mitochondrial (PGS1, Q32NB8); Phosphatidylglycerophosphatase and protein-tyrosine phosphatase 1 (PTPMT1, Q8WUK0); Cardiolipin synthase (CRLS1, Q9UJA2); Glycerol-3-phosphate acyltransferase

Genes in the diagram:
GPAM

Metabolites:
CDP-DG(10:0/14:0); CDP-DG(20:0/20:0); CL(10:0/14:0/20:0/20:0); Coenzyme A; Cytidine monophosphate; Cytidine triphosphate; Decanoyl-CoA; Dihydroxyacetone phosphate; Glycerol 3-phosphate; Hydrogen Ion; LysoPA(10:0/0:0); NAD; NADH; PA(10:0/14:0); PG(16:0/16:0); PGP(10:0/14:0); Phosphate; Pyrophosphate; Tetradecanoyl-CoA ; Water

References:
PMID 16678169, PMID 21173190, PMID 22409430, PMID 18238778, PMID 16460752, PMID 24549054, PMID 7772607, PMID 14702039, PMID 17974005